Pentose phosphate pathway in an organism or community that the file does not name
Subsystem of bin13_IDBA_re-assembly_contigs.fa_assembly.RAST.mdl (vicru93/Community-scale-metabolic-modelling-in-AD), a genome-scale metabolic model of an organism or community that the file does not name. It holds 10 reactions and 21 genes.
The model file names no subsystems; reactions are grouped by the subsystem or pathway that their identifiers have in BiGG, VMH, KEGG or MetaCyc, so a group may be only a fragment of its pathway.

1. ATP:D-ribose 5-phosphotransferase, EC 2.7.1.15
   ATP + D-Ribose => ADP + H+ + ribose-5-phosphate  (cytosol)
   Genes: bin13_IDBA_re-assembly_contigs.fa_assembly.RAST.CDS.274_mRNA and bin13_IDBA_re-assembly_contigs.fa_assembly.RAST.CDS.274
   Rhea 13700, 13698; KEGG R01051; MetaNetX MNXR140148, MNXR106804

2. D-ribose-5-phosphate aldose-ketose-isomerase, EC 5.3.1.6
   ribose-5-phosphate <=> D-Ribulose5-phosphate  (cytosol)
   Genes: bin13_IDBA_re-assembly_contigs.fa_assembly.RAST.CDS.1599_mRNA and bin13_IDBA_re-assembly_contigs.fa_assembly.RAST.CDS.1835_mRNA and bin13_IDBA_re-assembly_contigs.fa_assembly.RAST.CDS.1835 and bin13_IDBA_re-assembly_contigs.fa_assembly.RAST.CDS.1599
   Rhea 14660; KEGG R01056; MetaNetX MNXR106809

3. D-Ribulose-5-phosphate 3-epimerase, EC 5.1.3.1
   D-Ribulose5-phosphate <=> D-Xylulose5-phosphate  (cytosol)
   Genes: bin13_IDBA_re-assembly_contigs.fa_assembly.RAST.CDS.719_mRNA and bin13_IDBA_re-assembly_contigs.fa_assembly.RAST.CDS.719
   Rhea 13680; KEGG R01529; MetaNetX MNXR104083

4. Sedoheptulose-7-phosphate:D-glyceraldehyde-3-phosphate glycolaldehyde transferase, EC 2.2.1.1
   Glyceraldehyde3-phosphate + Sedoheptulose7-phosphate <=> ribose-5-phosphate + D-Xylulose5-phosphate  (cytosol)
   Genes: (bin13_IDBA_re-assembly_contigs.fa_assembly.RAST.CDS.215 and bin13_IDBA_re-assembly_contigs.fa_assembly.RAST.CDS.215_mRNA) or (bin13_IDBA_re-assembly_contigs.fa_assembly.RAST.CDS.216 and bin13_IDBA_re-assembly_contigs.fa_assembly.RAST.CDS.216_mRNA)
   Rhea 10511; KEGG R01641; MetaNetX MNXR107105

5. ATP:D-ribose-5-phosphate diphosphotransferase, EC 2.7.6.1
   ATP + ribose-5-phosphate <=> AMP + H+ + PRPP  (cytosol)
   Genes: bin13_IDBA_re-assembly_contigs.fa_assembly.RAST.CDS.530 and bin13_IDBA_re-assembly_contigs.fa_assembly.RAST.CDS.530_mRNA
   Rhea 15612; KEGG R01049; MetaNetX MNXR106802

6. ATP:2-dehydro-3-deoxy-D-gluconate 6-phosphotransferase, EC 2.7.1.45, 2.7.1.178
   ATP + 2-keto-3-deoxygluconate => ADP + H+ + 2-Keto-3-deoxy-6-phosphogluconate  (cytosol)
   Genes: bin13_IDBA_re-assembly_contigs.fa_assembly.RAST.CDS.1236 and bin13_IDBA_re-assembly_contigs.fa_assembly.RAST.CDS.1236_mRNA
   Rhea 14798, 14800; KEGG R01541; MetaNetX MNXR138209

7. 2-dehydro-3-deoxy-D-gluconate-6-phosphate D-glyceraldehyde-3-phosphate-lyase, EC 4.1.2.-, 4.1.2.14
   2-Keto-3-deoxy-6-phosphogluconate => Pyruvate + Glyceraldehyde3-phosphate  (cytosol)
   Genes: bin13_IDBA_re-assembly_contigs.fa_assembly.RAST.CDS.2423
   Rhea 17090, 17092; KEGG R05605; MetaNetX MNXR97897

8. 2-dehydro-3-deoxy-D-gluconate D-glyceraldehyde-lyase (pyruvate-forming), EC 4.1.2.-, 4.1.2.51
   2-keto-3-deoxygluconate <=> Pyruvate + D-Glyceraldehyde  (cytosol)
   Genes: bin13_IDBA_re-assembly_contigs.fa_assembly.RAST.CDS.2423
   Rhea 35586; KEGG R08570; MetaNetX MNXR139622

9. 2-deoxy-D-ribose-5-phosphate acetaldehyde-lyase (D-glyceraldehyde-3-phosphate-forming), EC 4.1.2.4
   deoxyribose-5-phosphate <=> Acetaldehyde + Glyceraldehyde3-phosphate  (cytosol)
   Genes: bin13_IDBA_re-assembly_contigs.fa_assembly.RAST.CDS.2208_mRNA and bin13_IDBA_re-assembly_contigs.fa_assembly.RAST.CDS.2202_mRNA and bin13_IDBA_re-assembly_contigs.fa_assembly.RAST.CDS.2202 and bin13_IDBA_re-assembly_contigs.fa_assembly.RAST.CDS.2208
   KEGG R01066; MetaNetX MNXR141859, MNXR97787

10. Deoxyribokinase, EC 2.7.1.15
   ADP + H+ + deoxyribose-5-phosphate <=> ATP + Thyminose  (cytosol)
   Genes: bin13_IDBA_re-assembly_contigs.fa_assembly.RAST.CDS.274_mRNA and bin13_IDBA_re-assembly_contigs.fa_assembly.RAST.CDS.274
   Rhea 30874; KEGG R02750; MetaNetX MNXR126494, MNXR141961